Microbial metabolism in diverse environments - Pontibacillus chungwhensis (part 2 of 2)
KEGG pathway pchu01120
Organism: Pontibacillus chungwhensis (Prokaryotes > Bacteria > Bacilli > Pontibacillus)
Derived from the reference map by orthology, which does not show that the pathway is active here.

## Further reactions
  Acetaldehyde <=> Acetate. Acetaldehyde + NADP+ + H2O <=> Acetate + NADPH + H+ (R00711, EC 1.2.1.-). Catalysed by aldehyde dehydrogenase: QNI29_10940.
  Glycolaldehyde <=> Glycolate. Glycolaldehyde + NAD+ + H2O <=> Glycolate + NADH + H+ (R01333, EC 1.2.1.21). Catalysed by lactaldehyde dehydrogenase / glycolaldehyde dehydrogenase: aldA (QNI29_00125).
  Glycolate <=> Glyoxylate. Glycolate + Oxygen <=> Glyoxylate + Hydrogen peroxide (R00475, EC 1.1.3.15). Catalysed by glycolate dehydrogenase FAD-linked subunit: QNI29_07785, glcD (QNI29_20475); glycolate dehydrogenase iron-sulfur subunit: QNI29_07790, QNI29_20470.
  Glycolate <=> Glyoxylate. Glycolate + Acceptor <=> Glyoxylate + Reduced acceptor (R00476, EC 1.1.99.14). Catalysed by glycolate dehydrogenase FAD-linked subunit: QNI29_07785, glcD; glycolate dehydrogenase iron-sulfur subunit: QNI29_07790, QNI29_20470.
  Glycolate <=> Glyoxylate. Glycolate + NAD+ <=> Glyoxylate + NADH + H+ (R00717, EC 1.1.1.26). Catalysed by glyoxylate reductase: QNI29_16970.
  (S)-Malate <=> Glyoxylate. (S)-Malate + CoA <=> Acetyl-CoA + H2O + Glyoxylate (R00472, EC 2.3.3.9). Catalysed by malate synthase: aceB (QNI29_01745).
  Pyruvate <=> Phosphoenolpyruvate. ATP + Pyruvate <=> ADP + Phosphoenolpyruvate (R00200, EC 2.7.1.40). Catalysed by pyruvate kinase: pyk (QNI29_15830).
  Phosphonoacetaldehyde <=> Acetaldehyde. Phosphonoacetaldehyde + H2O <=> Acetaldehyde + Orthophosphate (R00747, EC 3.11.1.1). Catalysed by phosphonoacetaldehyde hydrolase: QNI29_01085.
  Pyruvate <=> Acetyl-CoA. Pyruvate + CoA + NAD+ <=> Acetyl-CoA + CO2 + NADH + H+ (R00209, EC 1.2.1.104). Catalysed by pyruvate dehydrogenase E1 component subunit alpha: pdhA (QNI29_09140), pdhA (QNI29_12970); pyruvate dehydrogenase E1 component subunit beta: QNI29_09145; dihydrolipoyl dehydrogenase: lpdA (QNI29_09155), QNI29_12955, lpdA (QNI29_14060); pyruvate dehydrogenase E2 component (dihydrolipoyllysine-residue acetyltransferase): QNI29_09150, QNI29_12960.
  Pyruvate <=> Acetyl-CoA. Acetyl-CoA + Formate <=> CoA + Pyruvate (R00212, EC 2.3.1.54). Catalysed by formate C-acetyltransferase: pflB (QNI29_13875).
  Succinate semialdehyde <=> Succinate. Succinate semialdehyde + NAD+ + H2O <=> Succinate + NADH + H+ (R00713, EC 1.2.1.16). Catalysed by succinate-semialdehyde dehydrogenase / glutarate-semialdehyde dehydrogenase: QNI29_10820.
  Succinate semialdehyde <=> Succinate. Succinate semialdehyde + NADP+ + H2O <=> Succinate + NADPH + H+ (R00714, EC 1.2.1.16, 1.2.1.79). Catalysed by succinate-semialdehyde dehydrogenase / glutarate-semialdehyde dehydrogenase: QNI29_10820.
  (S)-3-Hydroxybutanoyl-CoA <=> Acetoacetyl-CoA. (S)-3-Hydroxybutanoyl-CoA + NADP+ <=> Acetoacetyl-CoA + NADPH + H+ (R01976, EC 1.1.1.157). Catalysed by 3-hydroxybutyryl-CoA dehydrogenase: QNI29_12675, QNI29_13955, QNI29_17620, QNI29_19635.
  L-Glutamate <=> L-Glutamine. 2 L-Glutamate + NADP+ <=> L-Glutamine + 2-Oxoglutarate + NADPH + H+ (R00114, EC 1.4.1.13). Catalysed by glutamate synthase (NADPH) large chain: QNI29_03115.
  L-Glutamate <=> 2-Oxoglutarate. L-Glutamate + NAD+ + H2O <=> 2-Oxoglutarate + Ammonia + NADH + H+ (R00243, EC 1.4.1.2). Catalysed by glutamate dehydrogenase: QNI29_11675, QNI29_19915, QNI29_20695.
  2-Oxoglutarate <=> Succinyl-CoA. 2-Oxoglutarate + CoA + NAD+ <=> Succinyl-CoA + CO2 + NADH + H+ (R08549, EC 1.2.1.105). Catalysed by 2-oxoglutarate dehydrogenase E1 component: QNI29_03715; dihydrolipoyl dehydrogenase: lpdA, QNI29_12955; 2-oxoglutarate dehydrogenase E2 component (dihydrolipoamide succinyltransferase): odhB (QNI29_03720).
  4-Aminobutanoate <=> Succinate semialdehyde. 4-Aminobutanoate + 2-Oxoglutarate <=> Succinate semialdehyde + L-Glutamate (R01648, EC 2.6.1.19). Catalysed by 4-aminobutyrate aminotransferase: QNI29_17595.
  L-Glutamyl-tRNA(Glu) <=> (S)-4-Amino-5-oxopentanoate. L-Glutamyl-tRNA(Glu) + NADPH + H+ <=> (S)-4-Amino-5-oxopentanoate + tRNA(Glu) + NADP+ (R04109, EC 1.2.1.70). Catalysed by glutamyl-tRNA reductase: hemA (QNI29_15410).
  (S)-4-Amino-5-oxopentanoate <=> 5-Aminolevulinate. 5-Aminolevulinate <=> (S)-4-Amino-5-oxopentanoate (R02272, EC 5.4.3.8). Catalysed by glutamate-1-semialdehyde 2,1-aminomutase: QNI29_03120, hemL (QNI29_15385).
  5-Aminolevulinate <=> Porphobilinogen. 2 5-Aminolevulinate <=> Porphobilinogen + 2 H2O (R00036, EC 4.2.1.24). Catalysed by porphobilinogen synthase: hemB (QNI29_15390).
  Porphobilinogen <=> Hydroxymethylbilane. 4 Porphobilinogen + H2O <=> Hydroxymethylbilane + 4 Ammonia (R00084, EC 2.5.1.61). Catalysed by hydroxymethylbilane synthase: hemC (QNI29_15400).
  Hydroxymethylbilane <=> Uroporphyrinogen III. Hydroxymethylbilane <=> Uroporphyrinogen III + H2O (R03165, EC 4.2.1.75). Catalysed by uroporphyrinogen-III synthase: QNI29_15395.
  Isocitrate <=> Glyoxylate. Isocitrate <=> Succinate + Glyoxylate (R00479, EC 4.1.3.1). Catalysed by isocitrate/methylisocitrate lyase: aceA.
  3-Phospho-D-glycerate <=> 3-Phosphonooxypyruvate. 3-Phospho-D-glycerate + NAD+ <=> 3-Phosphonooxypyruvate + NADH + H+ (R01513, EC 1.1.1.95). Catalysed by D-3-phosphoglycerate dehydrogenase / 2-oxoglutarate reductase: serA (QNI29_12310), QNI29_17430.
  D-Glyceraldehyde 3-phosphate <=> 3-Phospho-D-glycerate. D-Glyceraldehyde 3-phosphate + NADP+ + H2O <=> 3-Phospho-D-glycerate + NADPH + H+ (R01058, EC 1.2.1.9). Catalysed by glyceraldehyde-3-phosphate dehydrogenase (NADP+): QNI29_12035.
  Glycerone phosphate <=> Methylglyoxal. Glycerone phosphate <=> Methylglyoxal + Orthophosphate (R01016, EC 4.2.3.3). Catalysed by methylglyoxal synthase: mgsA (QNI29_11435).
  D-Ribose 5-phosphate <=> 5-Phospho-alpha-D-ribose 1-diphosphate. ATP + D-Ribose 5-phosphate <=> AMP + 5-Phospho-alpha-D-ribose 1-diphosphate (R01049, EC 2.7.6.1). Catalysed by ribose-phosphate pyrophosphokinase: QNI29_00345.
  Glutaryl-CoA <=> Glutaconyl-1-CoA. Glutaryl-CoA + Acceptor <=> Glutaconyl-1-CoA + Reduced acceptor (R05579, EC 1.3.99.32). Catalysed by glutaryl-CoA dehydrogenase (non-decarboxylating): QNI29_10815.
  D-Lysine <=> 6-Amino-2-oxohexanoate. D-Lysine + 2-Oxo acid <=> 6-Amino-2-oxohexanoate + D-Amino acid (R02851, EC 2.6.1.21). Catalysed by D-alanine transaminase: dat (QNI29_04075).
  L-Serine <=> O-Acetyl-L-serine. L-Serine + Acetyl-CoA <=> O-Acetyl-L-serine + CoA (R00586, EC 2.3.1.30). Catalysed by serine O-acetyltransferase: cysE (QNI29_00620).
  Hydrogen sulfide + O-Acetyl-L-serine <=> Acetate + L-Cysteine. O-Acetyl-L-serine + Hydrogen sulfide <=> L-Cysteine + Acetate (R00897, EC 2.5.1.47). Catalysed by cysteine synthase: cysK (QNI29_00465), cysK (QNI29_20355).
  L-Serine <=> 5,10-Methylenetetrahydromethanopterin. L-Serine + 5,6,7,8-Tetrahydromethanopterin <=> 5,10-Methylenetetrahydromethanopterin + Glycine + H2O (R09099, EC 2.1.2.1). Catalysed by glycine hydroxymethyltransferase: glyA.
  2-Phospho-D-glycerate <=> 3-Phospho-D-glycerate (R01518, EC 5.4.2.11, 5.4.2.12). Catalysed by 2,3-bisphosphoglycerate-dependent phosphoglycerate mutase: QNI29_05915, QNI29_08050; 2,3-bisphosphoglycerate-independent phosphoglycerate mutase: gpmI (QNI29_17660).
  alpha-D-Glucose 6-phosphate <=> beta-D-Fructose 6-phosphate (R02740, EC 5.3.1.9). Catalysed by glucose-6-phosphate isomerase: QNI29_16810.
  2,3-Dihydroxytoluene <=> 2-Hydroxy-6-keto-2,4-heptadienoate. 2,3-Dihydroxytoluene + Oxygen <=> 2-Hydroxy-6-keto-2,4-heptadienoate (R04089, EC 1.13.11.2). Catalysed by catechol 2,3-dioxygenase: QNI29_13115.
  4-Hydroxybenzaldehyde <=> 4-Hydroxybenzoate. 4-Hydroxybenzaldehyde + NADP+ + H2O <=> 4-Hydroxybenzoate + NADPH + H+ (R01294, EC 1.2.1.96). Catalysed by 4-hydroxybenzaldehyde dehydrogenase (NADP+): QNI29_11975.
  D-Gluconic acid <=> 6-Phospho-D-gluconate. ATP + D-Gluconic acid <=> ADP + 6-Phospho-D-gluconate (R01737, EC 2.7.1.12). Catalysed by gluconokinase: gntK (QNI29_05420).
  D-Gluconic acid <=> 2-Keto-D-gluconic acid. D-Gluconic acid + FAD <=> 2-Keto-D-gluconic acid + FADH2 (R01741, EC 1.1.99.3). Catalysed by gluconate 2-dehydrogenase alpha chain: QNI29_00110; gluconate 2-dehydrogenase gamma chain: QNI29_00105.
  L-Aspartate 4-semialdehyde <=> (2S,4S)-4-Hydroxy-2,3,4,5-tetrahydrodipicolinate. L-Aspartate 4-semialdehyde + Pyruvate <=> (2S,4S)-4-Hydroxy-2,3,4,5-tetrahydrodipicolinate + H2O (R10147, EC 4.3.3.7). Catalysed by 4-hydroxy-tetrahydrodipicolinate synthase: hpaI (QNI29_07230), dapA (QNI29_10250).
  3-Hydroxypimeloyl-CoA <=> 3-Oxopimeloyl-CoA. 3-Hydroxypimeloyl-CoA + NAD+ <=> 3-Oxopimeloyl-CoA + NADH + H+ (R05305, EC 1.1.1.35). Catalysed by 3-hydroxyacyl-CoA dehydrogenase: QNI29_17155.
  3-Oxopimeloyl-CoA <=> Glutaryl-CoA. 3-Oxopimeloyl-CoA + CoA <=> Glutaryl-CoA + Acetyl-CoA (R05586, EC 2.3.1.16). Catalysed by acetyl-CoA acyltransferase: QNI29_17150.
  Ammonia <=> L-Glutamine. ATP + L-Glutamate + Ammonia <=> ADP + Orthophosphate + L-Glutamine (R00253, EC 6.3.1.2). Catalysed by glutamine synthetase: glnA (QNI29_10440), glnA (QNI29_16560).
  3'-Phosphoadenylyl sulfate <=> Adenylyl sulfate. 3'-Phosphoadenylyl sulfate + H2O <=> Adenylyl sulfate + Orthophosphate (R00508, EC 3.1.3.7). Catalysed by bifunctional oligoribonuclease and PAP phosphatase NrnA: QNI29_15880.
  O-Succinyl-L-homoserine + Hydrogen sulfide <=> L-Homocysteine + Succinate (R01288, EC 2.5.1.48). Catalysed by cystathionine gamma-synthase: QNI29_07830.
  Thiosulfate <=> Sulfite. Thiosulfate + Cyanide ion <=> Sulfite + Thiocyanate (R01931, EC 2.8.1.1). Catalysed by thiosulfate/3-mercaptopyruvate sulfurtransferase: QNI29_11235.
  D-Glucose 1-phosphate <=> UDP-glucose. UTP + D-Glucose 1-phosphate <=> Diphosphate + UDP-glucose (R00289, EC 2.7.7.9). Catalysed by UTP--glucose-1-phosphate uridylyltransferase: galU (QNI29_18240), galU (QNI29_18460).
  UDP-glucose <=> UDP-glucuronate. UDP-glucose + H2O + 2 NAD+ <=> UDP-glucuronate + 2 NADH + 2 H+ (R00286, EC 1.1.1.22). Catalysed by UDPglucose 6-dehydrogenase: QNI29_20345.
  Ethanol <=> Acetaldehyde. Ethanol + NAD+ <=> Acetaldehyde + NADH + H+ (R00754, EC 1.1.1.1). Catalysed by acetaldehyde dehydrogenase / alcohol dehydrogenase: adhE.
  D-Fructose 1-phosphate <=> Glycerone phosphate. D-Fructose 1-phosphate <=> Glycerone phosphate + D-Glyceraldehyde (R02568, EC 4.1.2.13). Catalysed by fructose-bisphosphate aldolase, class I: QNI29_01880; fructose-bisphosphate aldolase, class II: fba.
  beta-D-Glucose <=> beta-D-Glucose 6-phosphate. ATP + beta-D-Glucose <=> ADP + beta-D-Glucose 6-phosphate (R01600, EC 2.7.1.2). Catalysed by glucokinase: QNI29_14425.
  alpha-D-Glucose <=> alpha-D-Glucose 6-phosphate. ATP + alpha-D-Glucose <=> ADP + alpha-D-Glucose 6-phosphate (R01786, EC 2.7.1.2). Catalysed by glucokinase: QNI29_14425.
  D-Glucose 1-phosphate <=> alpha-D-Glucose 6-phosphate (R00959, EC 5.4.2.2). Catalysed by phosphoglucomutase: QNI29_20040.
  Butanal <=> Butanoyl-CoA. Butanal + CoA + NAD+ <=> Butanoyl-CoA + NADH + H+ (R01172, EC 1.2.1.10). Catalysed by acetaldehyde dehydrogenase / alcohol dehydrogenase: adhE.
  Butanoyl-CoA <=> Crotonoyl-CoA. Butanoyl-CoA + FAD <=> FADH2 + Crotonoyl-CoA (R01175, EC 1.3.8.1). Catalysed by butyryl-CoA dehydrogenase: QNI29_19625.
  Benzoyl phosphate <=> Benzoate. Benzoyl phosphate + H2O <=> Benzoate + Orthophosphate (R01421, EC 3.6.1.7). Catalysed by acylphosphatase: QNI29_11080.
  L-Homoserine <=> O-Phospho-L-homoserine. ATP + L-Homoserine <=> ADP + O-Phospho-L-homoserine (R01771, EC 2.7.1.39). Catalysed by homoserine kinase: thrB (QNI29_05140).
  O-Phospho-L-homoserine <=> L-Threonine. O-Phospho-L-homoserine + H2O <=> L-Threonine + Orthophosphate (R01466, EC 4.2.3.1). Catalysed by threonine synthase: thrC (QNI29_05135).
  L-Homoserine <=> L-Aspartate 4-semialdehyde. L-Homoserine + NAD+ <=> L-Aspartate 4-semialdehyde + NADH + H+ (R01773, EC 1.1.1.3). Catalysed by homoserine dehydrogenase: QNI29_05130, QNI29_12340.
  L-Homoserine <=> L-Aspartate 4-semialdehyde. L-Homoserine + NADP+ <=> L-Aspartate 4-semialdehyde + NADPH + H+ (R01775, EC 1.1.1.3). Catalysed by homoserine dehydrogenase: QNI29_05130, QNI29_12340.
  L-Homoserine <=> O-Succinyl-L-homoserine. Succinyl-CoA + L-Homoserine <=> CoA + O-Succinyl-L-homoserine (R01777, EC 2.3.1.46). Catalysed by homoserine O-succinyltransferase/O-acetyltransferase: metA (QNI29_02210).
  (S)-Lactaldehyde <=> (S)-Lactate. (S)-Lactaldehyde + NAD+ + H2O <=> (S)-Lactate + NADH + H+ (R01446, EC 1.2.1.22). Catalysed by lactaldehyde dehydrogenase / glycolaldehyde dehydrogenase: aldA.
  (S)-Lactate <=> Pyruvate. (S)-Lactate + NAD+ <=> Pyruvate + NADH + H+ (R00703, EC 1.1.1.27). Catalysed by L-lactate dehydrogenase: QNI29_14460.
  4-Hydroxyphenylacetate <=> 3,4-Dihydroxyphenylacetate. 4-Hydroxyphenylacetate + Oxygen + NADH + H+ <=> 3,4-Dihydroxyphenylacetate + NAD+ + H2O (R02698, EC 1.14.14.9). Catalysed by 4-hydroxyphenylacetate 3-monooxygenase: hpaB (QNI29_02955), hpaB (QNI29_07240).
  N-Succinyl-LL-2,6-diaminoheptanedioate <=> LL-2,6-Diaminoheptanedioate. N-Succinyl-LL-2,6-diaminoheptanedioate + H2O <=> Succinate + LL-2,6-Diaminoheptanedioate (R02734, EC 3.5.1.18). Catalysed by succinyl-diaminopimelate desuccinylase: pepV (QNI29_16245).
  LL-2,6-Diaminoheptanedioate <=> meso-2,6-Diaminoheptanedioate (R02735, EC 5.1.1.7). Catalysed by diaminopimelate epimerase: dapF (QNI29_08185).
  meso-2,6-Diaminoheptanedioate <=> L-Lysine. meso-2,6-Diaminoheptanedioate <=> L-Lysine + CO2 (R00451, EC 4.1.1.20). Catalysed by diaminopimelate decarboxylase: lysA (QNI29_05690), lysA (QNI29_11860).
  D-Fructose <=> D-Fructose 1-phosphate. Protein N(pi)-phospho-L-histidine + D-Fructose <=> Protein histidine + D-Fructose 1-phosphate (R03232, EC 2.7.1.202). Catalysed by fructose PTS system EIIBC or EIIC component: QNI29_17500.
  2-Carboxy-2,5-dihydro-5-oxofuran-2-acetate <=> 2-Oxo-2,3-dihydrofuran-5-acetate. 2-Carboxy-2,5-dihydro-5-oxofuran-2-acetate <=> 2-Oxo-2,3-dihydrofuran-5-acetate + CO2 (R03470, EC 4.1.1.44). Catalysed by 4-carboxymuconolactone decarboxylase: QNI29_07540.
  D-Allose 6-phosphate <=> D-Allulose 6-phosphate (R09030, EC 5.3.1.6). Catalysed by ribose 5-phosphate isomerase B: rpiB.
  3-Hydroxy-3-(4-methylpent-3-en-1-yl)glutaryl-CoA <=> 7-Methyl-3-oxo-6-octenoyl-CoA. 3-Hydroxy-3-(4-methylpent-3-en-1-yl)glutaryl-CoA <=> 7-Methyl-3-oxo-6-octenoyl-CoA + Acetate (R08090, EC 4.1.3.4). Catalysed by hydroxymethylglutaryl-CoA lyase: QNI29_10675.
  7-Methyl-3-oxo-6-octenoyl-CoA <=> 5-Methylhex-4-enoyl-CoA + Acetyl-CoA. 7-Methyl-3-oxo-6-octenoyl-CoA + CoA <=> 5-Methylhex-4-enoyl-CoA + Acetyl-CoA (R08091, EC 2.3.1.16). Catalysed by acetyl-CoA acyltransferase: QNI29_17150.
  (2E)-5-Methylhexa-2,4-dienoyl-CoA <=> 3-Hydroxy-5-methylhex-4-enoyl-CoA. (2E)-5-Methylhexa-2,4-dienoyl-CoA + H2O <=> 3-Hydroxy-5-methylhex-4-enoyl-CoA (R08093, EC 4.2.1.17). Catalysed by enoyl-CoA hydratase: QNI29_13970.
  5-Methyl-3-oxo-4-hexenoyl-CoA <=> 3-Methylcrotonyl-CoA. 5-Methyl-3-oxo-4-hexenoyl-CoA + CoA <=> 3-Methylcrotonyl-CoA + Acetyl-CoA (R08095, EC 2.3.1.16). Catalysed by acetyl-CoA acyltransferase: QNI29_17150.
  2-Aminoethylphosphonate <=> Phosphonoacetaldehyde. 2-Aminoethylphosphonate + Pyruvate <=> Phosphonoacetaldehyde + L-Alanine (R04152, EC 2.6.1.37). Catalysed by 2-aminoethylphosphonate-pyruvate transaminase: phnW (QNI29_01095).
  2,3,4,5-Tetrahydrodipicolinate <=> (2S,4S)-4-Hydroxy-2,3,4,5-tetrahydrodipicolinate. 2,3,4,5-Tetrahydrodipicolinate + NAD+ + H2O <=> (2S,4S)-4-Hydroxy-2,3,4,5-tetrahydrodipicolinate + NADH + H+ (R04198, EC 1.17.1.8). Catalysed by 4-hydroxy-tetrahydrodipicolinate reductase: dapB (QNI29_11440).
  2,3,4,5-Tetrahydrodipicolinate <=> (2S,4S)-4-Hydroxy-2,3,4,5-tetrahydrodipicolinate. 2,3,4,5-Tetrahydrodipicolinate + NADP+ + H2O <=> (2S,4S)-4-Hydroxy-2,3,4,5-tetrahydrodipicolinate + NADPH + H+ (R04199, EC 1.17.1.8). Catalysed by 4-hydroxy-tetrahydrodipicolinate reductase: dapB.
  3-Sulfocatechol <=> 2-Hydroxymuconate. 3-Sulfocatechol + Oxygen + H2O <=> 2-Hydroxymuconate + Sulfite (R07795, EC 1.13.11.2). Catalysed by catechol 2,3-dioxygenase: QNI29_13115.
  Parathion <=> Paraoxon. Parathion + [Reduced NADPH---hemoprotein reductase] + Oxygen <=> Paraoxon + [Oxidized NADPH---hemoprotein reductase] + Sulfur + H2O (R05259, EC 1.14.14.1). Catalysed by cytochrome P450 / NADPH-cytochrome P450 reductase: QNI29_07130.
  Chloroacetaldehyde <=> Chloroacetic acid. Chloroacetaldehyde + NAD+ + H2O <=> Chloroacetic acid + NADH + H+ (R05286, EC 1.2.1.3). Catalysed by aldehyde dehydrogenase (NAD+): QNI29_02240, QNI29_12095, QNI29_13630, QNI29_13960.
  Chloroacetic acid <=> Glycolate. Chloroacetic acid + H2O <=> Glycolate + Hydrochloric acid (R05287, EC 3.8.1.2). Catalysed by 2-haloacid dehalogenase: QNI29_18015.
  trans-3-Chloro-2-propene-1-ol <=> trans-3-Chloroallyl aldehyde. trans-3-Chloro-2-propene-1-ol + NAD+ <=> trans-3-Chloroallyl aldehyde + NADH + H+ (R05233, EC 1.1.1.1). Catalysed by acetaldehyde dehydrogenase / alcohol dehydrogenase: adhE.
  trans-3-Chloroallyl aldehyde <=> trans-3-Chloroacrylic acid. trans-3-Chloroallyl aldehyde + H2O <=> trans-3-Chloroacrylic acid + 2 H+ (R05237, EC 1.2.1.3). Catalysed by aldehyde dehydrogenase (NAD+): QNI29_02240, QNI29_12095, QNI29_13630, QNI29_13960.
  cis-3-Chloro-2-propene-1-ol <=> cis-3-Chloroallyl aldehyde. cis-3-Chloro-2-propene-1-ol + NAD+ <=> cis-3-Chloroallyl aldehyde + NADH + H+ (R05234, EC 1.1.1.1). Catalysed by acetaldehyde dehydrogenase / alcohol dehydrogenase: adhE.
  cis-3-Chloroallyl aldehyde <=> cis-3-Chloroacrylic acid. cis-3-Chloroallyl aldehyde + H2O <=> cis-3-Chloroacrylic acid + 2 H+ (R05238, EC 1.2.1.3). Catalysed by aldehyde dehydrogenase (NAD+): QNI29_02240, QNI29_12095, QNI29_13630, QNI29_13960.
  3-Vinylcatechol <=> 2-Hydroxy-6-oxoocta-2,4,7-trienoate. 3-Vinylcatechol + Oxygen <=> 2-Hydroxy-6-oxoocta-2,4,7-trienoate (R05404, EC 1.13.11.2). Catalysed by catechol 2,3-dioxygenase: QNI29_13115.
  Benzoylacetyl-CoA <=> Benzoyl-CoA. Benzoylacetyl-CoA + CoA <=> Benzoyl-CoA + Acetyl-CoA (R05506, EC 2.3.1.16). Catalysed by acetyl-CoA acyltransferase: QNI29_17150.
  4-Chlorocatechol <=> 5-Chloro-2-hydroxymuconic semialdehyde. 4-Chlorocatechol + Oxygen <=> 5-Chloro-2-hydroxymuconic semialdehyde (R05406, EC 1.13.11.2). Catalysed by catechol 2,3-dioxygenase: QNI29_13115.
  1-Hydroxymethylnaphthalene <=> 1-Naphthaldehyde. 1-Hydroxymethylnaphthalene + NAD+ <=> 1-Naphthaldehyde + NADH + H+ (R06917, EC 1.1.1.1). Catalysed by acetaldehyde dehydrogenase / alcohol dehydrogenase: adhE.
  (2-Naphthyl)methanol <=> 2-Naphthaldehyde. (2-Naphthyl)methanol + NAD+ <=> 2-Naphthaldehyde + NADH + H+ (R06927, EC 1.1.1.1). Catalysed by acetaldehyde dehydrogenase / alcohol dehydrogenase: adhE.
  4-Hydroxy-3-methylbenzaldehyde <=> 4-Hydroxy-3-methylbenzoate. 4-Hydroxy-3-methylbenzaldehyde + NADP+ + H2O <=> 4-Hydroxy-3-methylbenzoate + NADPH + H+ (R11195, EC 1.2.1.96). Catalysed by 4-hydroxybenzaldehyde dehydrogenase (NADP+): QNI29_11975.
  3,24-Dioxocholest-4-en-26-oyl-CoA <=> 3-Oxochol-4-en-24-oyl-CoA. 3,24-Dioxocholest-4-en-26-oyl-CoA + CoA <=> 3-Oxochol-4-en-24-oyl-CoA + Propanoyl-CoA (R13467, EC 2.3.1.16). Catalysed by acetyl-CoA acyltransferase: QNI29_17150.
  3,22-Dioxochol-4-en-24-oyl-CoA <=> 3-Oxopregnene-20-carboxyl-CoA. 3,22-Dioxochol-4-en-24-oyl-CoA + CoA <=> 3-Oxopregnene-20-carboxyl-CoA + Acetyl-CoA (R13471, EC 2.3.1.16). Catalysed by acetyl-CoA acyltransferase: QNI29_17150.
  3-[(3aS,4S,5R,7aS)-5-Hydroxy-7a-methyl-1-oxooctahydro-1H-inden-4-yl]-3-oxopropanoyl-CoA <=> (3aS,4S,5R,7aS)-5-Hydroxy-7a-methyl-1-oxooctahydro-1H-indene-4-carboxyl-CoA + Acetyl-CoA. 3-[(3aS,4S,5R,7aS)-5-Hydroxy-7a-methyl-1-oxooctahydro-1H-inden-4-yl]-3-oxopropanoyl-CoA + CoA <=> (3aS,4S,5R,7aS)-5-Hydroxy-7a-methyl-1-oxooctahydro-1H-indene-4-carboxyl-CoA + Acetyl-CoA (R13479, EC 2.3.1.16). Catalysed by acetyl-CoA acyltransferase: QNI29_17150.
  9-Carboxy-6-methyl-3,7-dioxononanoyl-CoA <=> 7-Carboxy-4-methyl-5-oxoheptanoyl-CoA. 9-Carboxy-6-methyl-3,7-dioxononanoyl-CoA + CoA <=> 7-Carboxy-4-methyl-5-oxoheptanoyl-CoA + Acetyl-CoA (R13483, EC 2.3.1.16). Catalysed by acetyl-CoA acyltransferase: QNI29_17150.

## Other genes on the map
  QNI29_05280: LLM class flavin-dependent oxidoreductase [K17228; EC 1.14.14.35]

## Modules complete in this genome
  Pentose phosphate pathway, non-oxidative phase, fructose-6P => ribose-5P (M00007)
  Phosphate acetyltransferase-acetate kinase pathway, acetyl-CoA => acetate (M00579)

## Related pathways
  Glycolysis / Gluconeogenesis; Citrate cycle (TCA cycle); Pentose phosphate pathway; Fructose and mannose metabolism; Ascorbate and aldarate metabolism; Purine metabolism; Glycine, serine and threonine metabolism; Lysine biosynthesis; Lysine degradation; Tyrosine metabolism; Phenylalanine metabolism; Chlorocyclohexane and chlorobenzene degradation; Benzoate degradation; Phosphonate and phosphinate metabolism; Inositol phosphate metabolism; Pyruvate metabolism; Xylene degradation; Toluene degradation; Chloroalkane and chloroalkene degradation; Naphthalene degradation; Aminobenzoate degradation; Glyoxylate and dicarboxylate metabolism; Methane metabolism; Carbon fixation by Calvin cycle; Other carbon fixation pathways; Vitamin B6 metabolism; Nicotinate and nicotinamide metabolism; Pinene, camphor and geraniol degradation; Nitrogen metabolism; Sulfur metabolism
